A KEGG organism pathway
Organism: Mycobacterium kokjensenii (Prokaryotes > Bacteria > Actinomycetota > Mycolicibacter)
Derived from the reference map by orthology, which does not show that the pathway is active here.
Only part of this genome's gene assignments is listed here. (part 1 of 4)

[Reaction sequence 1 (genes listed for only part of it)]
1) Palmitoyl-CoA <=> trans-Hexadec-2-enoyl-CoA. Palmitoyl-CoA + FAD <=> trans-Hexadec-2-enoyl-CoA + FADH2 (R01279, EC 1.3.8.7). Catalysed by acyl-CoA dehydrogenase: MU0083_000655.
2) trans-Hexadec-2-enoyl-CoA <=> (S)-3-Hydroxyhexadecanoyl-CoA. (S)-3-Hydroxyhexadecanoyl-CoA <=> trans-Hexadec-2-enoyl-CoA + H2O (R04738, EC 4.2.1.17). Catalysed by enoyl-CoA hydratase: MU0083_000952.
3) (S)-3-Hydroxyhexadecanoyl-CoA <=> 3-Oxopalmitoyl-CoA. Reaction R04737.
4) 3-Oxopalmitoyl-CoA <=> Tetradecanoyl-CoA + Acetyl-CoA. Tetradecanoyl-CoA + Acetyl-CoA <=> CoA + 3-Oxopalmitoyl-CoA (R03991, EC 2.3.1.16). Catalysed by acetyl-CoA acyltransferase: MU0083_002377.
5) Tetradecanoyl-CoA <=> trans-Tetradec-2-enoyl-CoA. Tetradecanoyl-CoA + FAD <=> trans-Tetradec-2-enoyl-CoA + FADH2 (R03990, EC 1.3.8.7). Catalysed by acyl-CoA dehydrogenase: MU0083_000655.
6) trans-Tetradec-2-enoyl-CoA <=> (S)-3-Hydroxytetradecanoyl-CoA. (S)-3-Hydroxytetradecanoyl-CoA <=> trans-Tetradec-2-enoyl-CoA + H2O (R04740, EC 4.2.1.17). Catalysed by enoyl-CoA hydratase: MU0083_000952.
7) (S)-3-Hydroxytetradecanoyl-CoA <=> 3-Oxotetradecanoyl-CoA. Reaction R04739.
8) 3-Oxotetradecanoyl-CoA <=> Lauroyl-CoA + Acetyl-CoA. Lauroyl-CoA + Acetyl-CoA <=> CoA + 3-Oxotetradecanoyl-CoA (R03858, EC 2.3.1.16). Catalysed by acetyl-CoA acyltransferase: MU0083_002377.
9) Lauroyl-CoA <=> 2-trans-Dodecenoyl-CoA. Lauroyl-CoA + FAD <=> 2-trans-Dodecenoyl-CoA + FADH2 (R03857, EC 1.3.8.7). Catalysed by acyl-CoA dehydrogenase: MU0083_000655.
10) 2-trans-Dodecenoyl-CoA <=> (S)-3-Hydroxydodecanoyl-CoA. (S)-3-Hydroxydodecanoyl-CoA <=> 2-trans-Dodecenoyl-CoA + H2O (R04170, EC 4.2.1.17). Catalysed by enoyl-CoA hydratase: MU0083_000952.
11) (S)-3-Hydroxydodecanoyl-CoA <=> 3-Oxododecanoyl-CoA. Reaction R04741.
12) 3-Oxododecanoyl-CoA <=> Decanoyl-CoA + Acetyl-CoA. Decanoyl-CoA + Acetyl-CoA <=> CoA + 3-Oxododecanoyl-CoA (R04742, EC 2.3.1.16). Catalysed by acetyl-CoA acyltransferase: MU0083_002377.
13) Decanoyl-CoA <=> trans-Dec-2-enoyl-CoA. Decanoyl-CoA + FAD <=> trans-Dec-2-enoyl-CoA + FADH2 (R04754, EC 1.3.8.7). Catalysed by acyl-CoA dehydrogenase: MU0083_000655.
14) trans-Dec-2-enoyl-CoA <=> (S)-Hydroxydecanoyl-CoA. (S)-Hydroxydecanoyl-CoA <=> trans-Dec-2-enoyl-CoA + H2O (R04744, EC 4.2.1.17). Catalysed by enoyl-CoA hydratase: MU0083_000952.
15) (S)-Hydroxydecanoyl-CoA <=> 3-Oxodecanoyl-CoA. Reaction R04743.
16) 3-Oxodecanoyl-CoA <=> Octanoyl-CoA + Acetyl-CoA. Octanoyl-CoA + Acetyl-CoA <=> CoA + 3-Oxodecanoyl-CoA (R03778, EC 2.3.1.16). Catalysed by acetyl-CoA acyltransferase: MU0083_002377.
17) Octanoyl-CoA <=> trans-Oct-2-enoyl-CoA. Octanoyl-CoA + FAD <=> trans-Oct-2-enoyl-CoA + FADH2 (R03777, EC 1.3.8.7). Catalysed by acyl-CoA dehydrogenase: MU0083_000655.
18) trans-Oct-2-enoyl-CoA <=> (S)-3-Hydroxyoctanoyl-CoA. (S)-3-Hydroxyoctanoyl-CoA <=> trans-Oct-2-enoyl-CoA + H2O (R04746, EC 4.2.1.17). Catalysed by enoyl-CoA hydratase: MU0083_000952.
19) (S)-3-Hydroxyoctanoyl-CoA <=> 3-Oxooctanoyl-CoA. Reaction R04745.
20) 3-Oxooctanoyl-CoA <=> Hexanoyl-CoA + Acetyl-CoA. Hexanoyl-CoA + Acetyl-CoA <=> CoA + 3-Oxooctanoyl-CoA (R04747, EC 2.3.1.16). Catalysed by acetyl-CoA acyltransferase: MU0083_002377.
21) Hexanoyl-CoA <=> trans-Hex-2-enoyl-CoA. Hexanoyl-CoA + FAD <=> trans-Hex-2-enoyl-CoA + FADH2 (R04751, EC 1.3.8.7). Catalysed by acyl-CoA dehydrogenase: MU0083_000655.
22) trans-Hex-2-enoyl-CoA <=> (S)-Hydroxyhexanoyl-CoA. (S)-Hydroxyhexanoyl-CoA <=> trans-Hex-2-enoyl-CoA + H2O (R04749, EC 4.2.1.17). Catalysed by enoyl-CoA hydratase: MU0083_000952.
23) (S)-Hydroxyhexanoyl-CoA <=> 3-Oxohexanoyl-CoA. Reaction R04748.
24) 3-Oxohexanoyl-CoA <=> Butanoyl-CoA + Acetyl-CoA. Acetyl-CoA + Butanoyl-CoA <=> CoA + 3-Oxohexanoyl-CoA (R01177, EC 2.3.1.16, 2.3.1.9). Catalysed by acetyl-CoA C-acetyltransferase: MU0083_000730, MU0083_001844, MU0083_003138; acetyl-CoA acyltransferase: MU0083_002377.
25) Butanoyl-CoA <=> Crotonoyl-CoA. Butanoyl-CoA + FAD <=> FADH2 + Crotonoyl-CoA (R01175, EC 1.3.8.7). Catalysed by acyl-CoA dehydrogenase: MU0083_000655.
26) Crotonoyl-CoA <=> (S)-3-Hydroxybutanoyl-CoA. (S)-3-Hydroxybutanoyl-CoA <=> Crotonoyl-CoA + H2O (R03026, EC 4.2.1.17). Catalysed by enoyl-CoA hydratase: MU0083_000952.
27) (S)-3-Hydroxybutanoyl-CoA <=> Acetoacetyl-CoA. Reaction R01975.
28) Acetoacetyl-CoA <=> Acetyl-CoA. 2 Acetyl-CoA <=> CoA + Acetoacetyl-CoA (R00238, EC 2.3.1.16, 2.3.1.9). Catalysed by acetyl-CoA C-acetyltransferase: MU0083_000730, MU0083_001844, MU0083_003138; acetyl-CoA acyltransferase: MU0083_002377.

[Reaction sequence 2 (genes listed for only part of it)]
1) Acetyl-CoA <=> Malonyl-CoA. Reaction R00742.
2) Malonyl-CoA + Acyl-carrier protein <=> Malonyl-[acyl-carrier protein]. Reaction R01626.
3) Long-chain acyl-CoA + Malonyl-[acyl-carrier protein] => Long-chain 3-oxoacyl-[acyl-carrier protein]. Reaction R13257.
4) From the product of step 2: Long-chain acyl-[acyl-carrier protein] + Malonyl-[acyl-carrier protein] => Long-chain 3-oxoacyl-[acyl-carrier protein]. Long-chain acyl-[acyl-carrier protein] + Malonyl-[acyl-carrier protein] <=> Long-chain 3-oxoacyl-[acyl-carrier protein] + CO2 + Acyl-carrier protein (R13258, EC 2.3.1.293). Catalysed by meromycolic acid 3-oxoacyl-[acyl-carrier protein] synthase I: kasA (MU0083_001482).
5) Long-chain 3-oxoacyl-[acyl-carrier protein] => Long-chain (3R)-3-hydroxyacyl-[acyl-carrier protein]. Long-chain (3R)-3-hydroxyacyl-[acyl-carrier protein] + NADP+ <=> Long-chain 3-oxoacyl-[acyl-carrier protein] + NADPH + H+ (R13259, EC 1.1.1.-). Catalysed by meromycolic acid 3-oxoacyl-[acyl-carrier protein] reductase: fabG1 (MU0083_002080).
6) Long-chain (3R)-3-hydroxyacyl-[acyl-carrier protein] => Long-chain trans-2-enoyl-[acyl-carrier protein]. Long-chain (3R)-3-hydroxyacyl-[acyl-carrier protein] <=> Long-chain trans-2-enoyl-[acyl-carrier protein] + H2O (R13260, EC 4.2.1.-). Catalysed by meromycolic acid (3R)-3-hydroxyacyl-[acyl-carrier protein] dehydratase HadA: hadA (MU0083_000611); meromycolic acid (3R)-3-hydroxyacyl-[acyl-carrier protein] dehydratase HadB: hadB (MU0083_000612).
7) Long-chain trans-2-enoyl-[acyl-carrier protein] => Long-chain acyl-[acyl-carrier protein]. Long-chain acyl-[acyl-carrier protein] + NAD+ <=> Long-chain trans-2-enoyl-[acyl-carrier protein] + NADH + H+ (R13261, EC 1.3.1.118). Catalysed by meromycolic acid enoyl-[acyl-carrier protein] reductase: inhA (MU0083_002079).
8) From the product of step 2: Very-long-chain acyl-[acyl-carrier protein] + Malonyl-[acyl-carrier protein] => Very-long-chain 3-oxoacyl-[acyl-carrier protein]. Very-long-chain acyl-[acyl-carrier protein] + Malonyl-[acyl-carrier protein] <=> Very-long-chain 3-oxoacyl-[acyl-carrier protein] + CO2 + Acyl-carrier protein (R13262, EC 2.3.1.293). Catalysed by meromycolic acid 3-oxoacyl-[acyl-carrier protein] synthase I: kasA.
9) Very-long-chain 3-oxoacyl-[acyl-carrier protein] => Very-long-chain (3R)-3-hydroxyacyl-[acyl-carrier protein]. Very-long-chain (3R)-3-hydroxyacyl-[acyl-carrier protein] + NADP+ <=> Very-long-chain 3-oxoacyl-[acyl-carrier protein] + NADPH + H+ (R13263, EC 1.1.1.-). Catalysed by meromycolic acid 3-oxoacyl-[acyl-carrier protein] reductase: fabG1.
10) Very-long-chain (3R)-3-hydroxyacyl-[acyl-carrier protein] => Very-long-chain trans-2-enoyl-[acyl-carrier protein]. Very-long-chain (3R)-3-hydroxyacyl-[acyl-carrier protein] <=> Very-long-chain trans-2-enoyl-[acyl-carrier protein] + H2O (R13264, EC 4.2.1.-). Catalysed by meromycolic acid (3R)-3-hydroxyacyl-[acyl-carrier protein] dehydratase HadA: hadA; meromycolic acid (3R)-3-hydroxyacyl-[acyl-carrier protein] dehydratase HadB: hadB.
11) Very-long-chain trans-2-enoyl-[acyl-carrier protein] => Very-long-chain acyl-[acyl-carrier protein]. Very-long-chain acyl-[acyl-carrier protein] + NAD+ <=> Very-long-chain trans-2-enoyl-[acyl-carrier protein] + NADH + H+ (R13265, EC 1.3.1.118). Catalysed by meromycolic acid enoyl-[acyl-carrier protein] reductase: inhA.
12) From the product of step 2: Ultra-long-chain mono-unsaturated acyl-[acyl-carrier protein] + Malonyl-[acyl-carrier protein] <=> Ultra-long-chain mono-unsaturated 3-oxo-fatty acyl-[acyl-carrier protein]. Ultra-long-chain mono-unsaturated acyl-[acyl-carrier protein] + Malonyl-[acyl-carrier protein] <=> Ultra-long-chain mono-unsaturated 3-oxo-fatty acyl-[acyl-carrier protein] + CO2 + Acyl-carrier protein (R13266, EC 2.3.1.293). Catalysed by meromycolic acid 3-oxoacyl-[acyl-carrier protein] synthase I: kasA.
13) Ultra-long-chain mono-unsaturated 3-oxo-fatty acyl-[acyl-carrier protein] <=> Ultra-long-chain mono-unsaturated (3R)-3-hydroxyacyl-[acyl-carrier protein]. Ultra-long-chain mono-unsaturated (3R)-3-hydroxyacyl-[acyl-carrier protein] + NADP+ <=> Ultra-long-chain mono-unsaturated 3-oxo-fatty acyl-[acyl-carrier protein] + NADPH + H+ (R13267, EC 1.1.1.-). Catalysed by meromycolic acid 3-oxoacyl-[acyl-carrier protein] reductase: fabG1.
14) Ultra-long-chain mono-unsaturated (3R)-3-hydroxyacyl-[acyl-carrier protein] <=> Ultra-long-chain mono-unsaturated trans-2-enoyl-[acyl-carrier protein]. Ultra-long-chain mono-unsaturated (3R)-3-hydroxyacyl-[acyl-carrier protein] <=> Ultra-long-chain mono-unsaturated trans-2-enoyl-[acyl-carrier protein] + H2O (R13268, EC 4.2.1.-). Catalysed by meromycolic acid (3R)-3-hydroxyacyl-[acyl-carrier protein] dehydratase HadA: hadA; meromycolic acid (3R)-3-hydroxyacyl-[acyl-carrier protein] dehydratase HadB: hadB.
15) Ultra-long-chain mono-unsaturated trans-2-enoyl-[acyl-carrier protein] <=> Ultra-long-chain mono-unsaturated acyl-[acyl-carrier protein]. Ultra-long-chain mono-unsaturated acyl-[acyl-carrier protein] + NAD+ <=> Ultra-long-chain mono-unsaturated trans-2-enoyl-[acyl-carrier protein] + NADH + H+ (R13269, EC 1.3.1.118). Catalysed by meromycolic acid enoyl-[acyl-carrier protein] reductase: inhA.
16) From the product of step 2: Ultra-long-chain di-unsaturated acyl-[acyl-carrier protein] + Malonyl-[acyl-carrier protein] <=> Ultra-long-chain di-unsaturated 3-oxo-fatty acyl-[acyl-carrier protein]. Ultra-long-chain di-unsaturated acyl-[acyl-carrier protein] + Malonyl-[acyl-carrier protein] <=> Ultra-long-chain di-unsaturated 3-oxo-fatty acyl-[acyl-carrier protein] + CO2 + Acyl-carrier protein (R13270, EC 2.3.1.294). Catalysed by meromycolic acid 3-oxoacyl-[acyl-carrier protein] synthase II: kasB (MU0083_001481).
17) Ultra-long-chain di-unsaturated 3-oxo-fatty acyl-[acyl-carrier protein] <=> Ultra-long-chain di-unsaturated (3R)-3-hydroxyacyl-[acyl-carrier protein]. Ultra-long-chain di-unsaturated (3R)-3-hydroxyacyl-[acyl-carrier protein] + NADP+ <=> Ultra-long-chain di-unsaturated 3-oxo-fatty acyl-[acyl-carrier protein] + NADPH + H+ (R13271, EC 1.1.1.-). Catalysed by meromycolic acid 3-oxoacyl-[acyl-carrier protein] reductase: fabG1.
18) Ultra-long-chain di-unsaturated (3R)-3-hydroxyacyl-[acyl-carrier protein] <=> Ultra-long-chain di-unsaturated trans-2-enoyl-[acyl-carrier protein]. Ultra-long-chain di-unsaturated (3R)-3-hydroxyacyl-[acyl-carrier protein] <=> Ultra-long-chain di-unsaturated trans-2-enoyl-[acyl-carrier protein] + H2O (R13272, EC 4.2.1.-). Catalysed by meromycolic acid (3R)-3-hydroxyacyl-[acyl-carrier protein] dehydratase HadB: hadB; meromycolic acid (3R)-3-hydroxyacyl-[acyl-carrier protein] dehydratase HadC: hadC (MU0083_000613).
19) Ultra-long-chain di-unsaturated trans-2-enoyl-[acyl-carrier protein] <=> Ultra-long-chain di-unsaturated acyl-[acyl-carrier protein]. Ultra-long-chain di-unsaturated acyl-[acyl-carrier protein] + NAD+ <=> Ultra-long-chain di-unsaturated trans-2-enoyl-[acyl-carrier protein] + NADH + H+ (R13273, EC 1.3.1.118). Catalysed by meromycolic acid enoyl-[acyl-carrier protein] reductase: inhA.

[Reaction sequence 3 (genes listed for only part of it)]
1) Pyruvate <=> (S)-2-Acetolactate. (S)-2-Acetolactate + CO2 <=> 2 Pyruvate (R00226, EC 2.2.1.6). Catalysed by acetolactate synthase I/III small subunit: ilvN (MU0083_002527).
2) (S)-2-Acetolactate <=> 3-Hydroxy-3-methyl-2-oxobutanoic acid (R05071, EC 1.1.1.86). Catalysed by ketol-acid reductoisomerase: ilvC (MU0083_002526).
3) 3-Hydroxy-3-methyl-2-oxobutanoic acid => (R)-2,3-Dihydroxy-3-methylbutanoate. (R)-2,3-Dihydroxy-3-methylbutanoate + NADP+ <=> 3-Hydroxy-3-methyl-2-oxobutanoic acid + NADPH + H+ (R04440, EC 1.1.1.86). Catalysed by ketol-acid reductoisomerase: ilvC.
* Alternative to steps 2-3: (S)-2-Acetolactate => (R)-2,3-Dihydroxy-3-methylbutanoate. (R)-2,3-Dihydroxy-3-methylbutanoate + NADP+ <=> (S)-2-Acetolactate + NADPH + H+ (R04439, EC 1.1.1.86). Catalysed by ketol-acid reductoisomerase: ilvC.
4) (R)-2,3-Dihydroxy-3-methylbutanoate <=> 3-Methyl-2-oxobutanoic acid. (R)-2,3-Dihydroxy-3-methylbutanoate <=> 3-Methyl-2-oxobutanoic acid + H2O (R04441, EC 4.2.1.9). Catalysed by dihydroxy-acid dehydratase: ilvD (MU0083_000119).
5) 3-Methyl-2-oxobutanoic acid <=> L-Valine. Reaction R01214.
6) New starting compound: 2-Oxobutanoate <=> (S)-2-Aceto-2-hydroxybutanoate. Pyruvate + 2-Oxobutanoate <=> (S)-2-Aceto-2-hydroxybutanoate + CO2 (R08648, EC 2.2.1.6). Catalysed by acetolactate synthase I/III small subunit: ilvN.
7) (S)-2-Aceto-2-hydroxybutanoate <=> (R)-3-Hydroxy-3-methyl-2-oxopentanoate (R05069, EC 1.1.1.86). Catalysed by ketol-acid reductoisomerase: ilvC.
8) (R)-3-Hydroxy-3-methyl-2-oxopentanoate => (R)-2,3-Dihydroxy-3-methylpentanoate. (R)-2,3-Dihydroxy-3-methylpentanoate + NADP+ <=> (R)-3-Hydroxy-3-methyl-2-oxopentanoate + NADPH + H+ (R05068, EC 1.1.1.86). Catalysed by ketol-acid reductoisomerase: ilvC.
9) (R)-2,3-Dihydroxy-3-methylpentanoate <=> (S)-3-Methyl-2-oxopentanoic acid. (R)-2,3-Dihydroxy-3-methylpentanoate <=> (S)-3-Methyl-2-oxopentanoic acid + H2O (R05070, EC 4.2.1.9). Catalysed by dihydroxy-acid dehydratase: ilvD.
10) (S)-3-Methyl-2-oxopentanoic acid <=> L-Isoleucine. Reaction R02199.

[Reaction sequence 4 (genes listed for only part of it)]
1) 5-Phospho-alpha-D-ribose 1-diphosphate + L-Glutamine <=> 5-Phosphoribosylamine. 5-Phosphoribosylamine + Diphosphate + L-Glutamate <=> L-Glutamine + 5-Phospho-alpha-D-ribose 1-diphosphate + H2O (R01072, EC 2.4.2.14). Catalysed by amidophosphoribosyltransferase: purF (MU0083_003303).
2) 5-Phosphoribosylamine <=> 5'-Phosphoribosylglycinamide. ATP + 5-Phosphoribosylamine + Glycine <=> ADP + Orthophosphate + 5'-Phosphoribosylglycinamide (R04144, EC 6.3.4.13). Catalysed by phosphoribosylamine---glycine ligase: purD (MU0083_003330).
3) 5'-Phosphoribosylglycinamide <=> 5'-Phosphoribosyl-N-formylglycinamide. 10-Formyltetrahydrofolate + 5'-Phosphoribosylglycinamide <=> Tetrahydrofolate + 5'-Phosphoribosyl-N-formylglycinamide (R04325, EC 2.1.2.2). Catalysed by phosphoribosylglycinamide formyltransferase 1: purN (MU0083_000848).
4) 5'-Phosphoribosyl-N-formylglycinamide <=> 2-(Formamido)-N1-(5'-phosphoribosyl)acetamidine. ATP + 5'-Phosphoribosyl-N-formylglycinamide + L-Glutamine + H2O <=> ADP + Orthophosphate + 2-(Formamido)-N1-(5'-phosphoribosyl)acetamidine + L-Glutamate (R04463, EC 6.3.5.3). Catalysed by phosphoribosylformylglycinamidine synthase subunit PurS: purS (MU0083_003312); phosphoribosylformylglycinamidine synthase subunit PurQ / glutaminase: purQ (MU0083_003311); phosphoribosylformylglycinamidine synthase subunit PurL: purL (MU0083_003307).
5) 2-(Formamido)-N1-(5'-phosphoribosyl)acetamidine <=> Aminoimidazole ribotide. ATP + 2-(Formamido)-N1-(5'-phosphoribosyl)acetamidine <=> ADP + Orthophosphate + Aminoimidazole ribotide (R04208, EC 6.3.3.1). Catalysed by phosphoribosylformylglycinamidine cyclo-ligase: purM (MU0083_003291).
6) Aminoimidazole ribotide <=> 5-Carboxyamino-1-(5-phospho-D-ribosyl)imidazole. Reaction R07404.
7) 5-Carboxyamino-1-(5-phospho-D-ribosyl)imidazole <=> 1-(5-Phospho-D-ribosyl)-5-amino-4-imidazolecarboxylate (R07405, EC 5.4.99.18). Catalysed by 5-(carboxyamino)imidazole ribonucleotide mutase: purE (MU0083_002804).
8) 1-(5-Phospho-D-ribosyl)-5-amino-4-imidazolecarboxylate <=> 1-(5'-Phosphoribosyl)-5-amino-4-(N-succinocarboxamide)-imidazole. Reaction R04591.
9) 1-(5'-Phosphoribosyl)-5-amino-4-(N-succinocarboxamide)-imidazole <=> 1-(5'-Phosphoribosyl)-5-amino-4-imidazolecarboxamide. 1-(5'-Phosphoribosyl)-5-amino-4-(N-succinocarboxamide)-imidazole <=> Fumarate + 1-(5'-Phosphoribosyl)-5-amino-4-imidazolecarboxamide (R04559, EC 4.3.2.2). Catalysed by adenylosuccinate lyase: purB (MU0083_003322).
10) 1-(5'-Phosphoribosyl)-5-amino-4-imidazolecarboxamide <=> 1-(5'-Phosphoribosyl)-5-formamido-4-imidazolecarboxamide. 10-Formyltetrahydrofolate + 1-(5'-Phosphoribosyl)-5-amino-4-imidazolecarboxamide <=> Tetrahydrofolate + 1-(5'-Phosphoribosyl)-5-formamido-4-imidazolecarboxamide (R04560, EC 2.1.2.3). Catalysed by phosphoribosylaminoimidazolecarboxamide formyltransferase / IMP cyclohydrolase: purH (MU0083_000849).
11) 1-(5'-Phosphoribosyl)-5-formamido-4-imidazolecarboxamide <=> IMP. IMP + H2O <=> 1-(5'-Phosphoribosyl)-5-formamido-4-imidazolecarboxamide (R01127, EC 3.5.4.10). Catalysed by phosphoribosylaminoimidazolecarboxamide formyltransferase / IMP cyclohydrolase: purH.

[Reaction sequence 5]
1) ADP <=> dADP. dADP + Thioredoxin disulfide + H2O <=> Thioredoxin + ADP (R02017, EC 1.17.4.1). Catalysed by ribonucleoside-diphosphate reductase alpha chain: nrdE (MU0083_002594); ribonucleoside-diphosphate reductase beta chain: nrdF (MU0083_002585).
2) dADP <=> dATP. ATP + dADP <=> ADP + dATP (R01137, EC 2.7.4.6). Catalysed by nucleoside-diphosphate kinase: ndk (MU0083_001294).
3) New starting compound: GDP <=> dGDP. dGDP + Thioredoxin disulfide + H2O <=> GDP + Thioredoxin (R02019, EC 1.17.4.1). Catalysed by ribonucleoside-diphosphate reductase alpha chain: nrdE; ribonucleoside-diphosphate reductase beta chain: nrdF.
4) dGDP <=> dGTP. ATP + dGDP <=> ADP + dGTP (R01857, EC 2.7.4.6). Catalysed by nucleoside-diphosphate kinase: ndk.
5) New starting compound: CDP <=> dCDP. dCDP + Thioredoxin disulfide + H2O <=> Thioredoxin + CDP (R02024, EC 1.17.4.1). Catalysed by ribonucleoside-diphosphate reductase alpha chain: nrdE; ribonucleoside-diphosphate reductase beta chain: nrdF.
6) dCDP <=> dCTP. ATP + dCDP <=> ADP + dCTP (R02326, EC 2.7.4.6). Catalysed by nucleoside-diphosphate kinase: ndk.
7) New starting compound: UDP <=> dUDP. dUDP + Thioredoxin disulfide + H2O <=> Thioredoxin + UDP (R02018, EC 1.17.4.1). Catalysed by ribonucleoside-diphosphate reductase alpha chain: nrdE; ribonucleoside-diphosphate reductase beta chain: nrdF.
8) dUDP <=> dUTP. ATP + dUDP <=> ADP + dUTP (R02331, EC 2.7.4.6). Catalysed by nucleoside-diphosphate kinase: ndk.

[Reaction sequence 6 (genes listed for only part of it)]
1) 5-Phospho-alpha-D-ribose 1-diphosphate <=> 1-(5-Phospho-D-ribosyl)-ATP. 1-(5-Phospho-D-ribosyl)-ATP + Diphosphate <=> ATP + 5-Phospho-alpha-D-ribose 1-diphosphate (R01071, EC 2.4.2.17). Catalysed by ATP phosphoribosyltransferase: hisG (MU0083_001656).
2) 1-(5-Phospho-D-ribosyl)-ATP <=> Phosphoribosyl-AMP. Reaction R04035.
3) Phosphoribosyl-AMP <=> 5-(5-Phospho-D-ribosylaminoformimino)-1-(5-phosphoribosyl)-imidazole-4-carboxamide. Phosphoribosyl-AMP + H2O <=> 5-(5-Phospho-D-ribosylaminoformimino)-1-(5-phosphoribosyl)-imidazole-4-carboxamide (R04037, EC 3.5.4.19). Catalysed by phosphoribosyl-AMP cyclohydrolase: hisI (MU0083_001995).
4) 5-(5-Phospho-D-ribosylaminoformimino)-1-(5-phosphoribosyl)-imidazole-4-carboxamide <=> N-(5'-Phospho-D-1'-ribulosylformimino)-5-amino-1-(5''-phospho-D-ribosyl)-4-imidazolecarboxamide. Reaction R04640.
5) N-(5'-Phospho-D-1'-ribulosylformimino)-5-amino-1-(5''-phospho-D-ribosyl)-4-imidazolecarboxamide <=> D-erythro-1-(Imidazol-4-yl)glycerol 3-phosphate. N-(5'-Phospho-D-1'-ribulosylformimino)-5-amino-1-(5''-phospho-D-ribosyl)-4-imidazolecarboxamide + L-Glutamine <=> D-erythro-1-(Imidazol-4-yl)glycerol 3-phosphate + 1-(5'-Phosphoribosyl)-5-amino-4-imidazolecarboxamide + L-Glutamate (R04558, EC 4.3.2.10). Catalysed by imidazole glycerol-phosphate synthase subunit HisF: hisF (MU0083_001996); imidazole glycerol-phosphate synthase subunit HisH: hisH (MU0083_001999).
6) D-erythro-1-(Imidazol-4-yl)glycerol 3-phosphate <=> 3-(Imidazol-4-yl)-2-oxopropyl phosphate. D-erythro-1-(Imidazol-4-yl)glycerol 3-phosphate <=> 3-(Imidazol-4-yl)-2-oxopropyl phosphate + H2O (R03457, EC 4.2.1.19). Catalysed by imidazoleglycerol-phosphate dehydratase: hisB (MU0083_002000).
7) 3-(Imidazol-4-yl)-2-oxopropyl phosphate <=> L-Histidinol phosphate. Reaction R03243.
8) L-Histidinol phosphate <=> L-Histidinol. L-Histidinol phosphate + H2O <=> L-Histidinol + Orthophosphate (R03013, EC 3.1.3.15). Catalysed by histidinol-phosphatase: hisN (MU0083_002641).
9) L-Histidinol <=> L-Histidinal. L-Histidinol + NAD+ <=> L-Histidinal + NADH + H+ (R03012, EC 1.1.1.23). Catalysed by histidinol dehydrogenase: hisD (MU0083_002002).
10) L-Histidinal <=> L-Histidine. L-Histidinal + H2O + NAD+ <=> L-Histidine + NADH + H+ (R01163, EC 1.1.1.23). Catalysed by histidinol dehydrogenase: hisD.

[Reaction sequence 7 (genes listed for only part of it)]
1) alpha-D-Glucose <=> alpha-D-Glucose 6-phosphate. Reaction R01786 or R02189 or R09085.
2) alpha-D-Glucose 6-phosphate <=> D-Fructose 6-phosphate (R13199, EC 5.3.1.9). Catalysed by glucose-6-phosphate isomerase: pgi (MU0083_000836).
3) D-Fructose 6-phosphate <=> D-Fructose 1,6-bisphosphate. Reaction R00756 or R05805.
4) D-Fructose 1,6-bisphosphate <=> Glycerone phosphate + D-Glyceraldehyde 3-phosphate (R01068, EC 4.1.2.13). Catalysed by fructose-bisphosphate aldolase, class II: fbaA (MU0083_000301).
5) Glycerone phosphate <=> D-Glyceraldehyde 3-phosphate. D-Glyceraldehyde 3-phosphate <=> Glycerone phosphate (R01015, EC 5.3.1.1). Catalysed by triosephosphate isomerase (TIM): tpiA (MU0083_002123).
6) D-Glyceraldehyde 3-phosphate <=> 3-Phospho-D-glyceroyl phosphate. D-Glyceraldehyde 3-phosphate + Orthophosphate + NAD+ <=> 3-Phospho-D-glyceroyl phosphate + NADH + H+ (R01061, EC 1.2.1.12). Catalysed by glyceraldehyde 3-phosphate dehydrogenase (phosphorylating): gap (MU0083_002125).
7) 3-Phospho-D-glyceroyl phosphate <=> 3-Phospho-D-glycerate. Reaction R01512.
8) 3-Phospho-D-glycerate <=> 2-Phospho-D-glycerate. Reaction R01518.
9) 2-Phospho-D-glycerate <=> Phosphoenolpyruvate. 2-Phospho-D-glycerate <=> Phosphoenolpyruvate + H2O (R00658, EC 4.2.1.11). Catalysed by enolase 1/2/3: eno (MU0083_000927).
10) Phosphoenolpyruvate <=> Pyruvate. ATP + Pyruvate <=> ADP + Phosphoenolpyruvate (R00200, EC 2.7.1.40). Catalysed by pyruvate kinase: pyk (MU0083_001983).

[Reaction sequence 8 (genes listed for only part of it)]
1) 2-Oxoglutarate + Enzyme N6-(lipoyl)lysine => [Dihydrolipoyllysine-residue succinyltransferase] S-succinyldihydrolipoyllysine. Reaction R00621 then R03316 or R01700.
2) [Dihydrolipoyllysine-residue succinyltransferase] S-succinyldihydrolipoyllysine => Succinyl-CoA + Enzyme N6-(dihydrolipoyl)lysine. Reaction R02570.
3) Enzyme N6-(dihydrolipoyl)lysine <=> Enzyme N6-(lipoyl)lysine. Enzyme N6-(dihydrolipoyl)lysine + NAD+ <=> Enzyme N6-(lipoyl)lysine + NADH + H+ (R07618, EC 1.8.1.4). Catalysed by dihydrolipoyl dehydrogenase: lpdA (MU0083_000398).
4) Succinyl-CoA <=> Succinate. ATP + Succinate + CoA <=> ADP + Orthophosphate + Succinyl-CoA (R00405, EC 6.2.1.5). Catalysed by succinyl-CoA synthetase alpha subunit: sucD (MU0083_000842); succinyl-CoA synthetase beta subunit: sucC (MU0083_000841).
5) Succinate <=> Fumarate. Quinone + Succinate <=> Hydroquinone + Fumarate (R02164, EC 1.3.5.1). Catalysed by succinate dehydrogenase flavoprotein subunit: sdhA (MU0083_002886); succinate dehydrogenase cytochrome b subunit: sdhC (MU0083_002884).
6) Fumarate <=> (S)-Malate. (S)-Malate <=> Fumarate + H2O (R01082, EC 4.2.1.2). Catalysed by fumarate hydratase, class II: MU0083_000989.
7) (S)-Malate <=> Oxaloacetate. (S)-Malate + Quinone <=> Oxaloacetate + Hydroquinone (R00361, EC 1.1.5.4). Catalysed by malate dehydrogenase (quinone): mqo (MU0083_002404).

[Reaction sequence 9]
1) beta-D-Glucose 6-phosphate <=> D-Glucono-1,5-lactone 6-phosphate. beta-D-Glucose 6-phosphate + NADP+ <=> D-Glucono-1,5-lactone 6-phosphate + NADPH + H+ (R02736, EC 1.1.1.363, 1.1.1.49). Catalysed by glucose-6-phosphate 1-dehydrogenase: zwf (MU0083_002118). Alternatively: beta-D-Glucose 6-phosphate + NAD+ <=> D-Glucono-1,5-lactone 6-phosphate + NADH + H+ (R10907, EC 1.1.1.363). Catalysed by glucose-6-phosphate 1-dehydrogenase: zwf.
2) D-Glucono-1,5-lactone 6-phosphate <=> 6-Phospho-D-gluconate. D-Glucono-1,5-lactone 6-phosphate + H2O <=> 6-Phospho-D-gluconate (R02035, EC 3.1.1.31). Catalysed by 6-phosphogluconolactonase: pgl (MU0083_002120).
3) 6-Phospho-D-gluconate <=> D-Ribulose 5-phosphate. 6-Phospho-D-gluconate + NADP+ <=> D-Ribulose 5-phosphate + CO2 + NADPH + H+ (R01528, EC 1.1.1.44). Catalysed by 6-phosphogluconate dehydrogenase: gndA (MU0083_001829), gnd (MU0083_001861). Alternatively: 6-Phospho-D-gluconate + NAD+ <=> D-Ribulose 5-phosphate + CO2 + NADH + H+ (R10221, EC 1.1.1.343). Catalysed by 6-phosphogluconate dehydrogenase: gndA, gnd.

[Reaction sequence 10 (genes listed for only part of it)]
1) UDP <=> dUDP. Reaction R02018 (nrdE, nrdF), as in step 7 of reaction sequence 5.
2) dUDP <=> dUTP. Reaction R02331 (ndk), as in step 8 of reaction sequence 5.
3) dUTP <=> dUMP. dUTP + H2O <=> dUMP + Diphosphate (R02100, EC 3.6.1.23). Catalysed by dUTP diphosphatase: dut (MU0083_002279).
4) dUMP <=> dTMP. 5,10-Methylenetetrahydrofolate + dUMP + NADPH + H+ <=> Tetrahydrofolate + dTMP + NADP+ (R06613, EC 2.1.1.148). Catalysed by thymidylate synthase (FAD): thyX (MU0083_002341).
5) dTMP <=> dTDP. Reaction R02094.
6) dTDP <=> dTTP. ATP + dTDP <=> ADP + dTTP (R02093, EC 2.7.4.6). Catalysed by nucleoside-diphosphate kinase: ndk.

[Reaction sequence 11 (genes listed for only part of it)]
1) D-Fructose 6-phosphate <=> D-Glucosamine 6-phosphate. L-Glutamine + D-Fructose 6-phosphate <=> L-Glutamate + D-Glucosamine 6-phosphate (R00768, EC 2.6.1.16). Catalysed by glutamine---fructose-6-phosphate transaminase (isomerizing): glmS (MU0083_003001).
2) D-Glucosamine 6-phosphate <=> alpha-D-Glucosamine 1-phosphate. alpha-D-Glucosamine 1-phosphate <=> D-Glucosamine 6-phosphate (R02060, EC 5.4.2.10). Catalysed by phosphoglucosamine mutase: glmM (MU0083_003015).
3) alpha-D-Glucosamine 1-phosphate <=> N-Acetyl-alpha-D-glucosamine 1-phosphate. Acetyl-CoA + alpha-D-Glucosamine 1-phosphate <=> CoA + N-Acetyl-alpha-D-glucosamine 1-phosphate (R05332, EC 2.3.1.157). Catalysed by bifunctional UDP-N-acetylglucosamine pyrophosphorylase / glucosamine-1-phosphate N-acetyltransferase: glmU (MU0083_000918).
4) N-Acetyl-alpha-D-glucosamine 1-phosphate <=> UDP-N-acetyl-alpha-D-glucosamine. UTP + N-Acetyl-alpha-D-glucosamine 1-phosphate <=> Diphosphate + UDP-N-acetyl-alpha-D-glucosamine (R00416, EC 2.7.7.23). Catalysed by bifunctional UDP-N-acetylglucosamine pyrophosphorylase / glucosamine-1-phosphate N-acetyltransferase: glmU.
5) UDP-N-acetyl-alpha-D-glucosamine <=> UDP-N-acetyl-3-(1-carboxyvinyl)-D-glucosamine. Phosphoenolpyruvate + UDP-N-acetyl-alpha-D-glucosamine <=> UDP-N-acetyl-3-(1-carboxyvinyl)-D-glucosamine + Orthophosphate (R00660, EC 2.5.1.7). Catalysed by UDP-N-acetylglucosamine 1-carboxyvinyltransferase: murA (MU0083_001176).
6) UDP-N-acetyl-3-(1-carboxyvinyl)-D-glucosamine <=> UDP-N-acetylmuramate. Reaction R03191 or R03192.

[Reaction sequence 12]
1) L-Glutamate <=> 4-Aminobutanoate. L-Glutamate <=> 4-Aminobutanoate + CO2 (R00261, EC 4.1.1.15). Catalysed by glutamate decarboxylase: MU0083_002992.
2) 4-Aminobutanoate <=> Succinate semialdehyde. 4-Aminobutanoate + 2-Oxoglutarate <=> Succinate semialdehyde + L-Glutamate (R01648, EC 2.6.1.19). Catalysed by 4-aminobutyrate aminotransferase / (S)-3-amino-2-methylpropionate transaminase / 5-aminovalerate transaminase: gabT (MU0083_002221).
3) Succinate semialdehyde <=> Succinate. Succinate semialdehyde + NAD+ + H2O <=> Succinate + NADH + H+ (R00713, EC 1.2.1.16). Catalysed by succinate-semialdehyde dehydrogenase / glutarate-semialdehyde dehydrogenase: MU0083_000177. Alternatively: Succinate semialdehyde + NADP+ + H2O <=> Succinate + NADPH + H+ (R00714, EC 1.2.1.16, 1.2.1.79). Catalysed by succinate-semialdehyde dehydrogenase / glutarate-semialdehyde dehydrogenase: MU0083_000177.

[Reaction sequence 13]
1) D-Fructose 6-phosphate + D-Glyceraldehyde 3-phosphate <=> D-Erythrose 4-phosphate + D-Xylulose 5-phosphate (R01067, EC 2.2.1.1). Catalysed by transketolase: tkt (MU0083_002116).

The pathway described above: Metabolic pathways - Mycobacterium kokjensenii
KEGG pathway mkk01100
Class: Pathway map
